Galactose metabolism in Bacillus subtilis subsp. subtilis str. 168
Subsystem of Bacillus_subtilis_subsp._subtilis_str._168_SEED_model (yw595/SEED), a genome-scale metabolic model of Bacillus subtilis subsp. subtilis str. 168. It holds 10 reactions and 8 genes.
The model file names no subsystems; reactions are grouped by the subsystem or pathway that their identifiers have in BiGG, VMH, KEGG or MetaCyc, so a group may be only a fragment of its pathway.

1. a-galactosidase (stachyose), EC 3.2.1.22
   H2O + Stachyose <=> Galactose + Melitose  (cytosol)
   Genes: peg.3033

2. ATP:D-galactose 1-phosphotransferase, EC 2.7.1.6
   ATP + Galactose <=> ADP + D-Galactose 1-phosphate  (cytosol)
   Genes: peg.3825

3. UTP:alpha-D-hexose-1-phosphate uridylyltransferase, EC 2.7.7.10
   UTP + D-Galactose 1-phosphate <=> PPi + UDP-galactose  (cytosol)
   Genes: peg.3824

4. UDPglucose 4-epimerase, EC 5.1.3.2
   UDP-glucose <=> UDP-galactose  (cytosol)
   Genes: peg.3891

5. alpha-D-Glucoside glucohydrolase, EC 3.2.1.22
   H2O + Melibiose <=> D-Glucose + Galactose  (cytosol)
   Genes: peg.3033

6. alpha-D-Glucoside glucohydrolase, EC 3.2.1.20
   H2O + Sucrose <=> D-Glucose + D-Fructose  (cytosol)
   Genes: peg.3462

7. Raffinose fructohydrolase, EC 3.2.1.26
   H2O + Melitose <=> D-Fructose + Melibiose  (cytosol)
   Genes: peg.3809

8. Galactitol-1-phosphate:NAD oxidoreductase, EC 1.1.1.-, 1.1.1.251
   NAD + Galactitol 1-phosphate <=> NADH + H+ + D-Tagatose 6-phosphate  (cytosol)
   Genes: peg.1234

9. ATP:D-tagatose-6-phosphate 1-phosphotransferase, EC 2.7.1.144
   ATP + D-Tagatose 6-phosphate <=> ADP + D-Tagatose 1,6-biphosphate  (cytosol)
   Genes: peg.2922

10. D-Tagatose 1,6-bisphosphate triosephosphate lyase, EC 4.1.2.40
   D-Tagatose 1,6-biphosphate <=> Glycerone-phosphate + Glyceraldehyde3-phosphate  (cytosol)
   Genes: unknown gene